KBase model GCF_000015285.1: Alternate Carbon Metabolism
Organism: Psychromonas ingrahamii 37
4 reactions and 4 genes.
The model file names no subsystems; reactions are grouped by the subsystem or pathway that their identifiers have in BiGG, VMH, KEGG or MetaCyc, so a group may be only a fragment of its pathway.

reaction | equation | compartment | EC | gene rule | PMID
rxn00816_c0: Lactose galactohydrolase | H2O + LACT <=> D-Glucose + Galactose | cytosol | 3.2.1.108, 3.2.1.23 | PING_RS10470 | -
rxn08129_c0: Amylomaltase (maltohexaose) | Maltose + Maltohexaose <=> D-Glucose + Maltoheptaose | cytosol | 2.4.1.25 | PING_RS12185 | -
rxn00546_c0: D-Mannitol-1-phosphate:NAD+ 5-oxidoreductase | NAD + D-mannitol-1-phosphate <=> NADH + H+ + D-fructose-6-phosphate | cytosol | 1.1.1.17 | PING_RS00515 | -
rxn08025_c0: Arbutin 6-phosphate glucohydrolase | H2O + Arbutin-6P <=> D-glucose-6-phosphate + Quinol | cytosol | 3.2.1.86 | PING_RS14650 | -

Genes: PING_RS10470, PING_RS00515, PING_RS14650, PING_RS12185